One subsystem of Path2Models BMID000000142511, a genome-scale metabolic model of Escherichia coli (strain ATCC 9637 / CCM 2024 / DSM 1116 / NCIMB 8666 / NRRL B-766 / W): 1 reaction and 2 genes.
The model assigns no subsystems; reactions are grouped by the KEGG pathway of their KEGG reaction, so a group may be only a fragment of its pathway. Arrows are two-way because the pipeline did not curate directions.

- 2 H(+) + NADH(2-) + flavin mononucleotide <-> FMNH2 + NAD(+) in the intracellular. FMNH2:NAD+ oxidoreductase (EC 1.5.1.-, 1.5.1.29, 1.5.1.39, 1.5.1.41, 1.5.1.42), encoded by WFL_20220 or WFL_05100.

Subsystem: Biosynthesis of type II polyketide products